AAA044O16Balanced (celawson87/reverseEcology): Auxin biosynthesis|Tryptophan synthesis
Organism: an organism or community that the file does not name
4 reactions and 3 genes.

1. (1S,2R)-1-C-(indol-3-yl)glycerol 3-phosphate (rxn01682), EC 4.1.2.8, 4.2.1.20
   Indoleglycerol phosphate <=> Glyceraldehyde3-phosphate + indol  (cytoplasm)
   Genes: AAA044O16_AnnotatedGenome.CDS.1414 and AAA044O16_AnnotatedGenome.CDS.1413

2. L-Serine hydro-lyase (adding indoleglycerol-phosphate) (rxn00474), EC 4.2.1.20
   indol + L-Serine => H2O + L-Tryptophan  (cytoplasm)
   Genes: AAA044O16_AnnotatedGenome.CDS.1414 and AAA044O16_AnnotatedGenome.CDS.1413

3. L-Serine hydro-lyase (adding indoleglycerol-phosphate) (rxn01964), EC 4.2.1.20
   Indoleglycerol phosphate + L-Serine => H2O + Glyceraldehyde3-phosphate + L-Tryptophan  (cytoplasm)
   Genes: AAA044O16_AnnotatedGenome.CDS.1414 and AAA044O16_AnnotatedGenome.CDS.1413

4. N-(5-Phospho-D-ribosyl)anthranilate:pyrophosphate (rxn00791), EC 2.4.2.18
   PPi + N-5-phosphoribosyl-anthranilate => PRPP + Anthranilate  (cytoplasm)
   Genes: AAA044O16_AnnotatedGenome.CDS.2548

Genes: AAA044O16_AnnotatedGenome.CDS.1414, AAA044O16_AnnotatedGenome.CDS.1413, AAA044O16_AnnotatedGenome.CDS.2548